A KEGG organism pathway
Organism: Aquimarina sp. BL5 (Prokaryotes > Bacteria > Bacteroidota > Aquimarina)
The steps and any description are KEGG's general ones. This genome's genes are matched to them by orthology.

Reaction sequence 1
(1) Acetyl-[acyl-carrier protein] + Malonyl-[acyl-carrier protein] => Acetoacetyl-[acp]. Acetyl-[acyl-carrier protein] + Malonyl-[acyl-carrier protein] <=> Acetoacetyl-[acp] + CO2 + Acyl-carrier protein (R04355, EC 2.3.1.179, 2.3.1.41). Catalysed by 3-oxoacyl-[acyl-carrier-protein] synthase I: D1818_24750, D1818_24805; 3-oxoacyl-[acyl-carrier-protein] synthase II: fabF (D1818_14910), D1818_24820.
(2) Acetoacetyl-[acp] => (3R)-3-Hydroxybutanoyl-[acyl-carrier protein]. (3R)-3-Hydroxybutanoyl-[acyl-carrier protein] + NADP+ <=> Acetoacetyl-[acp] + NADPH + H+ (R04533, EC 1.1.1.100). Catalysed by 3-oxoacyl-[acyl-carrier protein] reductase: D1818_00415, fabG (D1818_00530), fabG (D1818_24745).
(3) (3R)-3-Hydroxybutanoyl-[acyl-carrier protein] => But-2-enoyl-[acyl-carrier protein]. (3R)-3-Hydroxybutanoyl-[acyl-carrier protein] <=> But-2-enoyl-[acyl-carrier protein] + H2O (R04428, EC 4.2.1.59). Catalysed by 3-hydroxyacyl-[acyl-carrier-protein] dehydratase: D1818_02025, D1818_24845; UDP-3-O-[3-hydroxymyristoyl] N-acetylglucosamine deacetylase / 3-hydroxyacyl-[acyl-carrier-protein] dehydratase: D1818_03095.
(4) But-2-enoyl-[acyl-carrier protein] => Butyryl-[acp]. Butyryl-[acp] + NAD+ <=> But-2-enoyl-[acyl-carrier protein] + NADH + H+ (R04429, EC 1.3.1.9). Catalysed by enoyl-[acyl-carrier protein] reductase I: D1818_04435; enoyl-[acyl-carrier protein] reductase / trans-2-enoyl-CoA reductase (NAD+): D1818_07495; enoyl-[acyl-carrier protein] reductase II: D1818_07680. Alternatively: Butyryl-[acp] + NADP+ <=> But-2-enoyl-[acyl-carrier protein] + NADPH + H+ (R04430, EC 1.3.1.10). Catalysed by enoyl-[acyl-carrier protein] reductase I: D1818_04435.
(5) Butyryl-[acp] + Malonyl-[acyl-carrier protein] => 3-Oxohexanoyl-[acp]. Butyryl-[acp] + Malonyl-[acyl-carrier protein] <=> 3-Oxohexanoyl-[acp] + CO2 + Acyl-carrier protein (R04952, EC 2.3.1.179, 2.3.1.41). Catalysed by 3-oxoacyl-[acyl-carrier-protein] synthase I: D1818_24750, D1818_24805; 3-oxoacyl-[acyl-carrier-protein] synthase II: fabF, D1818_24820.
(6) 3-Oxohexanoyl-[acp] => (3R)-3-Hydroxyhexanoyl-[acyl-carrier protein]. (3R)-3-Hydroxyhexanoyl-[acyl-carrier protein] + NADP+ <=> 3-Oxohexanoyl-[acp] + NADPH + H+ (R04953, EC 1.1.1.100). Catalysed by 3-oxoacyl-[acyl-carrier protein] reductase: D1818_00415, fabG.
(7) (3R)-3-Hydroxyhexanoyl-[acyl-carrier protein] => trans-Hex-2-enoyl-[acp]. (3R)-3-Hydroxyhexanoyl-[acyl-carrier protein] <=> trans-Hex-2-enoyl-[acp] + H2O (R04954, EC 4.2.1.59). Catalysed by 3-hydroxyacyl-[acyl-carrier-protein] dehydratase: D1818_02025, D1818_24845; UDP-3-O-[3-hydroxymyristoyl] N-acetylglucosamine deacetylase / 3-hydroxyacyl-[acyl-carrier-protein] dehydratase: D1818_03095.
(8) trans-Hex-2-enoyl-[acp] => Hexanoyl-[acp]. Hexanoyl-[acp] + NAD+ <=> trans-Hex-2-enoyl-[acp] + NADH + H+ (R04955, EC 1.3.1.9). Catalysed by enoyl-[acyl-carrier protein] reductase I: D1818_04435; enoyl-[acyl-carrier protein] reductase / trans-2-enoyl-CoA reductase (NAD+): D1818_07495; enoyl-[acyl-carrier protein] reductase II: D1818_07680. Alternatively: Hexanoyl-[acp] + NADP+ <=> trans-Hex-2-enoyl-[acp] + NADPH + H+ (R04956, EC 1.3.1.10). Catalysed by enoyl-[acyl-carrier protein] reductase I: D1818_04435.
(9) Hexanoyl-[acp] + Malonyl-[acyl-carrier protein] => 3-Oxooctanoyl-[acp]. Hexanoyl-[acp] + Malonyl-[acyl-carrier protein] <=> 3-Oxooctanoyl-[acp] + CO2 + Acyl-carrier protein (R04957, EC 2.3.1.179, 2.3.1.41). Catalysed by 3-oxoacyl-[acyl-carrier-protein] synthase I: D1818_24750, D1818_24805; 3-oxoacyl-[acyl-carrier-protein] synthase II: fabF, D1818_24820.
(10) 3-Oxooctanoyl-[acp] => (3R)-3-Hydroxyoctanoyl-[acyl-carrier protein]. (3R)-3-Hydroxyoctanoyl-[acyl-carrier protein] + NADP+ <=> 3-Oxooctanoyl-[acp] + NADPH + H+ (R04536, EC 1.1.1.100). Catalysed by 3-oxoacyl-[acyl-carrier protein] reductase: D1818_00415, fabG.
(11) (3R)-3-Hydroxyoctanoyl-[acyl-carrier protein] => trans-Oct-2-enoyl-[acp]. (3R)-3-Hydroxyoctanoyl-[acyl-carrier protein] <=> trans-Oct-2-enoyl-[acp] + H2O (R04537, EC 4.2.1.59). Catalysed by 3-hydroxyacyl-[acyl-carrier-protein] dehydratase: D1818_02025, D1818_24845; UDP-3-O-[3-hydroxymyristoyl] N-acetylglucosamine deacetylase / 3-hydroxyacyl-[acyl-carrier-protein] dehydratase: D1818_03095.
(12) trans-Oct-2-enoyl-[acp] => Octanoyl-[acp]. Octanoyl-[acp] + NAD+ <=> trans-Oct-2-enoyl-[acp] + NADH + H+ (R04958, EC 1.3.1.9). Catalysed by enoyl-[acyl-carrier protein] reductase I: D1818_04435; enoyl-[acyl-carrier protein] reductase / trans-2-enoyl-CoA reductase (NAD+): D1818_07495; enoyl-[acyl-carrier protein] reductase II: D1818_07680. Alternatively: Octanoyl-[acp] + NADP+ <=> trans-Oct-2-enoyl-[acp] + NADPH + H+ (R04959, EC 1.3.1.10). Catalysed by enoyl-[acyl-carrier protein] reductase I: D1818_04435.
(13) Octanoyl-[acp] + Malonyl-[acyl-carrier protein] => 3-Oxodecanoyl-[acp]. Octanoyl-[acp] + Malonyl-[acyl-carrier protein] <=> 3-Oxodecanoyl-[acp] + CO2 + Acyl-carrier protein (R04960, EC 2.3.1.179, 2.3.1.41). Catalysed by 3-oxoacyl-[acyl-carrier-protein] synthase I: D1818_24750, D1818_24805; 3-oxoacyl-[acyl-carrier-protein] synthase II: fabF, D1818_24820.
(14) 3-Oxodecanoyl-[acp] => (3R)-3-Hydroxydecanoyl-[acyl-carrier protein]. (3R)-3-Hydroxydecanoyl-[acyl-carrier protein] + NADP+ <=> 3-Oxodecanoyl-[acp] + NADPH (R04534, EC 1.1.1.100). Catalysed by 3-oxoacyl-[acyl-carrier protein] reductase: D1818_00415, fabG.
(15) (3R)-3-Hydroxydecanoyl-[acyl-carrier protein] => trans-Dec-2-enoyl-[acp]. (3R)-3-Hydroxydecanoyl-[acyl-carrier protein] <=> trans-Dec-2-enoyl-[acp] + H2O (R04535, EC 4.2.1.59). Catalysed by 3-hydroxyacyl-[acyl-carrier-protein] dehydratase: D1818_02025, D1818_24845; UDP-3-O-[3-hydroxymyristoyl] N-acetylglucosamine deacetylase / 3-hydroxyacyl-[acyl-carrier-protein] dehydratase: D1818_03095.
(16) trans-Dec-2-enoyl-[acp] => Decanoyl-[acp]. Decanoyl-[acp] + NAD+ <=> trans-Dec-2-enoyl-[acp] + NADH + H+ (R04961, EC 1.3.1.9). Catalysed by enoyl-[acyl-carrier protein] reductase I: D1818_04435; enoyl-[acyl-carrier protein] reductase / trans-2-enoyl-CoA reductase (NAD+): D1818_07495; enoyl-[acyl-carrier protein] reductase II: D1818_07680. Alternatively: Decanoyl-[acp] + NADP+ <=> trans-Dec-2-enoyl-[acp] + NADPH + H+ (R04962, EC 1.3.1.10). Catalysed by enoyl-[acyl-carrier protein] reductase I: D1818_04435.
(17) Decanoyl-[acp] + Malonyl-[acyl-carrier protein] => 3-Oxododecanoyl-[acp]. Decanoyl-[acp] + Malonyl-[acyl-carrier protein] <=> 3-Oxododecanoyl-[acp] + CO2 + Acyl-carrier protein (R04963, EC 2.3.1.179, 2.3.1.41). Catalysed by 3-oxoacyl-[acyl-carrier-protein] synthase I: D1818_24750, D1818_24805; 3-oxoacyl-[acyl-carrier-protein] synthase II: fabF, D1818_24820.
(18) 3-Oxododecanoyl-[acp] => (3R)-3-Hydroxydodecanoyl-[acyl-carrier protein]. (3R)-3-Hydroxydodecanoyl-[acyl-carrier protein] + NADP+ <=> 3-Oxododecanoyl-[acp] + NADPH + H+ (R04964, EC 1.1.1.100). Catalysed by 3-oxoacyl-[acyl-carrier protein] reductase: D1818_00415, fabG.
(19) (3R)-3-Hydroxydodecanoyl-[acyl-carrier protein] => trans-Dodec-2-enoyl-[acp]. (3R)-3-Hydroxydodecanoyl-[acyl-carrier protein] <=> trans-Dodec-2-enoyl-[acp] + H2O (R04965, EC 4.2.1.59). Catalysed by 3-hydroxyacyl-[acyl-carrier-protein] dehydratase: D1818_02025, D1818_24845; UDP-3-O-[3-hydroxymyristoyl] N-acetylglucosamine deacetylase / 3-hydroxyacyl-[acyl-carrier-protein] dehydratase: D1818_03095.
(20) trans-Dodec-2-enoyl-[acp] => Dodecanoyl-[acyl-carrier protein]. Dodecanoyl-[acyl-carrier protein] + NAD+ <=> trans-Dodec-2-enoyl-[acp] + NADH + H+ (R04724, EC 1.3.1.9). Catalysed by enoyl-[acyl-carrier protein] reductase I: D1818_04435; enoyl-[acyl-carrier protein] reductase / trans-2-enoyl-CoA reductase (NAD+): D1818_07495; enoyl-[acyl-carrier protein] reductase II: D1818_07680. Alternatively: Dodecanoyl-[acyl-carrier protein] + NADP+ <=> trans-Dodec-2-enoyl-[acp] + NADPH + H+ (R04725, EC 1.3.1.10). Catalysed by enoyl-[acyl-carrier protein] reductase I: D1818_04435.
(21) Dodecanoyl-[acyl-carrier protein] + Malonyl-[acyl-carrier protein] => 3-Oxotetradecanoyl-[acp]. Dodecanoyl-[acyl-carrier protein] + Malonyl-[acyl-carrier protein] <=> 3-Oxotetradecanoyl-[acp] + CO2 + Acyl-carrier protein (R04726, EC 2.3.1.179, 2.3.1.41). Catalysed by 3-oxoacyl-[acyl-carrier-protein] synthase I: D1818_24750, D1818_24805; 3-oxoacyl-[acyl-carrier-protein] synthase II: fabF, D1818_24820.
(22) 3-Oxotetradecanoyl-[acp] => (3R)-3-Hydroxytetradecanoyl-[acyl-carrier protein]. (3R)-3-Hydroxytetradecanoyl-[acyl-carrier protein] + NADP+ <=> 3-Oxotetradecanoyl-[acp] + NADPH + H+ (R04566, EC 1.1.1.100). Catalysed by 3-oxoacyl-[acyl-carrier protein] reductase: D1818_00415, fabG.
(23) (3R)-3-Hydroxytetradecanoyl-[acyl-carrier protein] => trans-Tetradec-2-enoyl-[acp]. (3R)-3-Hydroxytetradecanoyl-[acyl-carrier protein] <=> trans-Tetradec-2-enoyl-[acp] + H2O (R04568, EC 4.2.1.59). Catalysed by 3-hydroxyacyl-[acyl-carrier-protein] dehydratase: D1818_02025, D1818_24845; UDP-3-O-[3-hydroxymyristoyl] N-acetylglucosamine deacetylase / 3-hydroxyacyl-[acyl-carrier-protein] dehydratase: D1818_03095.
(24) trans-Tetradec-2-enoyl-[acp] => Tetradecanoyl-[acp]. Tetradecanoyl-[acp] + NAD+ <=> trans-Tetradec-2-enoyl-[acp] + NADH + H+ (R04966, EC 1.3.1.9). Catalysed by enoyl-[acyl-carrier protein] reductase I: D1818_04435; enoyl-[acyl-carrier protein] reductase / trans-2-enoyl-CoA reductase (NAD+): D1818_07495; enoyl-[acyl-carrier protein] reductase II: D1818_07680. Alternatively: Tetradecanoyl-[acp] + NADP+ <=> trans-Tetradec-2-enoyl-[acp] + NADPH + H+ (R04967, EC 1.3.1.10). Catalysed by enoyl-[acyl-carrier protein] reductase I: D1818_04435.
(25) Tetradecanoyl-[acp] + Malonyl-[acyl-carrier protein] => 3-Oxohexadecanoyl-[acp]. Tetradecanoyl-[acp] + Malonyl-[acyl-carrier protein] <=> 3-Oxohexadecanoyl-[acp] + CO2 + Acyl-carrier protein (R04968, EC 2.3.1.179, 2.3.1.41). Catalysed by 3-oxoacyl-[acyl-carrier-protein] synthase I: D1818_24750, D1818_24805; 3-oxoacyl-[acyl-carrier-protein] synthase II: fabF, D1818_24820.
(26) 3-Oxohexadecanoyl-[acp] => (3R)-3-Hydroxypalmitoyl-[acyl-carrier protein]. (3R)-3-Hydroxypalmitoyl-[acyl-carrier protein] + NADP+ <=> 3-Oxohexadecanoyl-[acp] + NADPH + H+ (R04543, EC 1.1.1.100). Catalysed by 3-oxoacyl-[acyl-carrier protein] reductase: D1818_00415, fabG.
(27) (3R)-3-Hydroxypalmitoyl-[acyl-carrier protein] => trans-Hexadec-2-enoyl-[acp]. (3R)-3-Hydroxypalmitoyl-[acyl-carrier protein] <=> trans-Hexadec-2-enoyl-[acp] + H2O (R04544, EC 4.2.1.59). Catalysed by 3-hydroxyacyl-[acyl-carrier-protein] dehydratase: D1818_02025, D1818_24845; UDP-3-O-[3-hydroxymyristoyl] N-acetylglucosamine deacetylase / 3-hydroxyacyl-[acyl-carrier-protein] dehydratase: D1818_03095.
(28) trans-Hexadec-2-enoyl-[acp] => Hexadecanoyl-[acp]. Hexadecanoyl-[acp] + NAD+ <=> trans-Hexadec-2-enoyl-[acp] + NADH + H+ (R04969, EC 1.3.1.9). Catalysed by enoyl-[acyl-carrier protein] reductase I: D1818_04435; enoyl-[acyl-carrier protein] reductase / trans-2-enoyl-CoA reductase (NAD+): D1818_07495; enoyl-[acyl-carrier protein] reductase II: D1818_07680. Alternatively: Hexadecanoyl-[acp] + NADP+ <=> trans-Hexadec-2-enoyl-[acp] + NADPH + H+ (R04970, EC 1.3.1.10). Catalysed by enoyl-[acyl-carrier protein] reductase I: D1818_04435.

Reaction sequence 2 (genes listed for only part of it)
(1) Acetyl-CoA => Malonyl-CoA. ATP + Acetyl-CoA + HCO3- <=> ADP + Orthophosphate + Malonyl-CoA (R00742, EC 6.4.1.2). Catalysed by acetyl-CoA carboxylase, biotin carboxylase subunit: accC (D1818_15360); acetyl-CoA carboxylase carboxyl transferase subunit alpha: D1818_22545; acetyl-CoA carboxylase carboxyl transferase subunit beta: D1818_09435; acetyl-CoA carboxylase biotin carboxyl carrier protein: accB (D1818_15365).
(2) Malonyl-CoA => Malonyl-[acyl-carrier protein]. Malonyl-CoA + Acyl-carrier protein <=> CoA + Malonyl-[acyl-carrier protein] (R01626, EC 2.3.1.39). Catalysed by [acyl-carrier-protein] S-malonyltransferase: fabD (D1818_10620).
(3) From the substrate of step 1: Acetyl-CoA => Acetyl-[acyl-carrier protein]. Reaction R01624. No gene is listed for this step.
(4) Acetyl-[acyl-carrier protein] + Malonyl-[acyl-carrier protein] => Acetoacetyl-[acp]. Reaction R04355 (D1818_24750, D1818_24805, fabF, D1818_24820), as in step 1 of reaction sequence 1.
  Alternative to steps 3-4: Acetyl-CoA + Malonyl-[acyl-carrier protein] => Acetoacetyl-[acp]. Acetyl-CoA + Malonyl-[acyl-carrier protein] <=> Acetoacetyl-[acp] + CoA + CO2 (R10707, EC 2.3.1.180). Catalysed by 3-oxoacyl-[acyl-carrier-protein] synthase III: D1818_08215, D1818_15370, D1818_19135, D1818_24770.

Reaction sequence 3 (genes listed for only part of it)
(1) Palmitoyl-CoA => trans-Hexadec-2-enoyl-CoA. Palmitoyl-CoA + FAD <=> trans-Hexadec-2-enoyl-CoA + FADH2 (R01279, EC 1.3.3.6, 1.3.8.7). Catalysed by acyl-CoA oxidase: D1818_02190; acyl-CoA dehydrogenase: D1818_00375.
(2) trans-Hexadec-2-enoyl-CoA <=> (S)-3-Hydroxyhexadecanoyl-CoA. Reaction R04738. No gene is listed for this step.
(3) (S)-3-Hydroxyhexadecanoyl-CoA <=> 3-Oxopalmitoyl-CoA. (S)-3-Hydroxyhexadecanoyl-CoA + NAD+ <=> 3-Oxopalmitoyl-CoA + NADH + H+ (R04737, EC 1.1.1.35). Catalysed by 3-hydroxyacyl-CoA dehydrogenase: D1818_06630.
(4) 3-Oxopalmitoyl-CoA <=> Tetradecanoyl-CoA + Acetyl-CoA. Tetradecanoyl-CoA + Acetyl-CoA <=> CoA + 3-Oxopalmitoyl-CoA (R03991, EC 2.3.1.16). Catalysed by acetyl-CoA acyltransferase: D1818_06640.
(5) Tetradecanoyl-CoA => trans-Tetradec-2-enoyl-CoA. Tetradecanoyl-CoA + FAD <=> trans-Tetradec-2-enoyl-CoA + FADH2 (R03990, EC 1.3.3.6, 1.3.8.7). Catalysed by acyl-CoA oxidase: D1818_02190; acyl-CoA dehydrogenase: D1818_00375.
(6) trans-Tetradec-2-enoyl-CoA <=> (S)-3-Hydroxytetradecanoyl-CoA. Reaction R04740. No gene is listed for this step.
(7) (S)-3-Hydroxytetradecanoyl-CoA <=> 3-Oxotetradecanoyl-CoA. (S)-3-Hydroxytetradecanoyl-CoA + NAD+ <=> 3-Oxotetradecanoyl-CoA + NADH (R04739, EC 1.1.1.35). Catalysed by 3-hydroxyacyl-CoA dehydrogenase: D1818_06630.
(8) 3-Oxotetradecanoyl-CoA <=> Lauroyl-CoA + Acetyl-CoA. Lauroyl-CoA + Acetyl-CoA <=> CoA + 3-Oxotetradecanoyl-CoA (R03858, EC 2.3.1.16). Catalysed by acetyl-CoA acyltransferase: D1818_06640.
(9) Lauroyl-CoA => 2-trans-Dodecenoyl-CoA. Lauroyl-CoA + FAD <=> 2-trans-Dodecenoyl-CoA + FADH2 (R03857, EC 1.3.3.6, 1.3.8.7). Catalysed by acyl-CoA oxidase: D1818_02190; acyl-CoA dehydrogenase: D1818_00375.
(10) 2-trans-Dodecenoyl-CoA <=> (S)-3-Hydroxydodecanoyl-CoA. Reaction R04170. No gene is listed for this step.
(11) (S)-3-Hydroxydodecanoyl-CoA <=> 3-Oxododecanoyl-CoA. (S)-3-Hydroxydodecanoyl-CoA + NAD+ <=> 3-Oxododecanoyl-CoA + NADH + H+ (R04741, EC 1.1.1.35). Catalysed by 3-hydroxyacyl-CoA dehydrogenase: D1818_06630.
(12) 3-Oxododecanoyl-CoA <=> Decanoyl-CoA + Acetyl-CoA. Decanoyl-CoA + Acetyl-CoA <=> CoA + 3-Oxododecanoyl-CoA (R04742, EC 2.3.1.16). Catalysed by acetyl-CoA acyltransferase: D1818_06640.
(13) Decanoyl-CoA => trans-Dec-2-enoyl-CoA. Decanoyl-CoA + FAD <=> trans-Dec-2-enoyl-CoA + FADH2 (R04754, EC 1.3.3.6, 1.3.8.7). Catalysed by acyl-CoA oxidase: D1818_02190; acyl-CoA dehydrogenase: D1818_00375.
(14) trans-Dec-2-enoyl-CoA <=> (S)-Hydroxydecanoyl-CoA. Reaction R04744. No gene is listed for this step.
(15) (S)-Hydroxydecanoyl-CoA <=> 3-Oxodecanoyl-CoA. (S)-Hydroxydecanoyl-CoA + NAD+ <=> 3-Oxodecanoyl-CoA + NADH + H+ (R04743, EC 1.1.1.35). Catalysed by 3-hydroxyacyl-CoA dehydrogenase: D1818_06630.
(16) 3-Oxodecanoyl-CoA <=> Octanoyl-CoA + Acetyl-CoA. Octanoyl-CoA + Acetyl-CoA <=> CoA + 3-Oxodecanoyl-CoA (R03778, EC 2.3.1.16). Catalysed by acetyl-CoA acyltransferase: D1818_06640.
(17) Octanoyl-CoA => trans-Oct-2-enoyl-CoA. Octanoyl-CoA + FAD <=> trans-Oct-2-enoyl-CoA + FADH2 (R03777, EC 1.3.3.6, 1.3.8.7). Catalysed by acyl-CoA oxidase: D1818_02190; acyl-CoA dehydrogenase: D1818_00375.
(18) trans-Oct-2-enoyl-CoA <=> (S)-3-Hydroxyoctanoyl-CoA. Reaction R04746. No gene is listed for this step.
(19) (S)-3-Hydroxyoctanoyl-CoA <=> 3-Oxooctanoyl-CoA. (S)-3-Hydroxyoctanoyl-CoA + NAD+ <=> 3-Oxooctanoyl-CoA + NADH + H+ (R04745, EC 1.1.1.35). Catalysed by 3-hydroxyacyl-CoA dehydrogenase: D1818_06630.
(20) 3-Oxooctanoyl-CoA <=> Hexanoyl-CoA + Acetyl-CoA. Hexanoyl-CoA + Acetyl-CoA <=> CoA + 3-Oxooctanoyl-CoA (R04747, EC 2.3.1.16). Catalysed by acetyl-CoA acyltransferase: D1818_06640.
(21) Hexanoyl-CoA => trans-Hex-2-enoyl-CoA. Hexanoyl-CoA + FAD <=> trans-Hex-2-enoyl-CoA + FADH2 (R04751, EC 1.3.3.6, 1.3.8.7). Catalysed by acyl-CoA oxidase: D1818_02190; acyl-CoA dehydrogenase: D1818_00375.
(22) trans-Hex-2-enoyl-CoA <=> (S)-Hydroxyhexanoyl-CoA. Reaction R04749. No gene is listed for this step.
(23) (S)-Hydroxyhexanoyl-CoA <=> 3-Oxohexanoyl-CoA. (S)-Hydroxyhexanoyl-CoA + NAD+ <=> 3-Oxohexanoyl-CoA + NADH + H+ (R04748, EC 1.1.1.35). Catalysed by 3-hydroxyacyl-CoA dehydrogenase: D1818_06630.
(24) 3-Oxohexanoyl-CoA <=> Butanoyl-CoA + Acetyl-CoA. Acetyl-CoA + Butanoyl-CoA <=> CoA + 3-Oxohexanoyl-CoA (R01177, EC 2.3.1.16, 2.3.1.9). Catalysed by acetyl-CoA C-acetyltransferase: D1818_01635; acetyl-CoA acyltransferase: D1818_06640.
(25) Butanoyl-CoA <=> Crotonoyl-CoA. Butanoyl-CoA + FAD <=> FADH2 + Crotonoyl-CoA (R01175, EC 1.3.3.6, 1.3.8.7). Catalysed by acyl-CoA oxidase: D1818_02190; acyl-CoA dehydrogenase: D1818_00375.
(26) Crotonoyl-CoA <=> (S)-3-Hydroxybutanoyl-CoA. Reaction R03026. No gene is listed for this step.
(27) (S)-3-Hydroxybutanoyl-CoA <=> Acetoacetyl-CoA. (S)-3-Hydroxybutanoyl-CoA + NAD+ <=> Acetoacetyl-CoA + NADH + H+ (R01975, EC 1.1.1.35). Catalysed by 3-hydroxyacyl-CoA dehydrogenase: D1818_06630.
(28) Acetoacetyl-CoA <=> Acetyl-CoA. 2 Acetyl-CoA <=> CoA + Acetoacetyl-CoA (R00238, EC 2.3.1.16, 2.3.1.9). Catalysed by acetyl-CoA C-acetyltransferase: D1818_01635; acetyl-CoA acyltransferase: D1818_06640.

Further reactions
  (6Z,9Z,12Z,15Z,18Z,21Z)-Tetracosahexaenoyl-CoA => (2E,6Z,9Z,12Z,15Z,18Z,21Z)-Tetracosaheptaenoyl-CoA. (6Z,9Z,12Z,15Z,18Z,21Z)-Tetracosahexaenoyl-CoA + Oxygen <=> (2E,6Z,9Z,12Z,15Z,18Z,21Z)-Tetracosaheptaenoyl-CoA + Hydrogen peroxide (R07934, EC 1.3.3.6). Catalysed by acyl-CoA oxidase: D1818_02190.
  (6Z,9Z,12Z,15Z,18Z)-Tetracosapentaenoyl-CoA => (2E,6Z,9Z,12Z,15Z,18Z)-Tetracosahexaenoyl-CoA. (6Z,9Z,12Z,15Z,18Z)-Tetracosapentaenoyl-CoA + Oxygen <=> (2E,6Z,9Z,12Z,15Z,18Z)-Tetracosahexaenoyl-CoA + Hydrogen peroxide (R07950, EC 1.3.3.6). Catalysed by acyl-CoA oxidase: D1818_02190.
  Hexadecanoic acid => Palmitoyl-CoA. ATP + Hexadecanoic acid + CoA <=> AMP + Palmitoyl-CoA + Diphosphate (R01280, EC 6.2.1.3). Catalysed by long-chain-fatty-acid---CoA ligase: D1818_06620.
  Hexadecanoyl-[acp] => 3-Oxostearoyl-[acp]. Hexadecanoyl-[acp] + Malonyl-[acyl-carrier protein] <=> 3-Oxostearoyl-[acp] + Acyl-carrier protein + CO2 (R07762, EC 2.3.1.179, 2.3.1.41). Catalysed by 3-oxoacyl-[acyl-carrier-protein] synthase I: D1818_24750, D1818_24805; 3-oxoacyl-[acyl-carrier-protein] synthase II: fabF, D1818_24820.
  3-Oxostearoyl-[acp] => (3R)-3-Hydroxyoctadecanoyl-[acyl-carrier protein]. 3-Oxostearoyl-[acp] + NADPH + H+ <=> (3R)-3-Hydroxyoctadecanoyl-[acyl-carrier protein] + NADP+ (R07763, EC 1.1.1.100). Catalysed by 3-oxoacyl-[acyl-carrier protein] reductase: D1818_00415, fabG.
  (3R)-3-Hydroxyoctadecanoyl-[acyl-carrier protein] => (2E)-Octadecenoyl-[acp]. (3R)-3-Hydroxyoctadecanoyl-[acyl-carrier protein] <=> (2E)-Octadecenoyl-[acp] + H2O (R07764, EC 2.3.1.-, 4.2.1.-). Catalysed by 3-hydroxyacyl-[acyl-carrier-protein] dehydratase: D1818_02025, D1818_24845.
  (2E)-Octadecenoyl-[acp] => Octadecanoyl-[acyl-carrier protein]. (2E)-Octadecenoyl-[acp] + NADH + H+ <=> Octadecanoyl-[acyl-carrier protein] + NAD+ (R07765, EC 1.3.1.9). Catalysed by enoyl-[acyl-carrier protein] reductase I: D1818_04435; enoyl-[acyl-carrier protein] reductase II: D1818_07680.
  Links Octadecanoyl-[acyl-carrier protein] and Oleoyl-[acyl-carrier protein]. Octadecanoyl-[acyl-carrier protein] + 2 Reduced ferredoxin + Oxygen + 2 H+ <=> Oleoyl-[acyl-carrier protein] + 2 Oxidized ferredoxin + 2 H2O (R03370, EC 1.14.19.2). Catalysed by acyl-[acyl-carrier protein] desaturase: D1818_13150.
  Links Stearoyl-CoA and Oleoyl-CoA. Stearoyl-CoA + 2 Ferrocytochrome b5 + Oxygen + 2 H+ <=> Oleoyl-CoA + 2 Ferricytochrome b5 + 2 H2O (R02222, EC 1.14.19.1). Catalysed by stearoyl-CoA desaturase (Delta-9 desaturase): D1818_01250.

This pathway is Fatty acid metabolism - Aquimarina sp. BL5.
KEGG pathway aqb01212
Class: Pathway map

Modules complete in this genome
  beta-Oxidation, acyl-CoA synthesis (M00086)
  Fatty acid biosynthesis, initiation (M00082)
  Fatty acid biosynthesis, elongation (M00083)
